Evidenced-Zma-Model_SEED_model (cropsinsilico/tissue-specific-FBA-models): Fatty acid biosynthesis
Organism: Zea mays
57 reactions and 61 genes.
The model file names no subsystems; reactions are grouped by the subsystem or pathway that their identifiers have in BiGG, VMH, KEGG or MetaCyc, so a group may be only a fragment of its pathway.

1. Palmitate:CoA ligase (AMP-forming), EC 6.2.1.3
   ATP + Palmitate + CoA -> Palmitoyl-CoA + PPi + AMP + H+  (cytosol_0)
   Genes: GRMZM2G117064_T01.CDS or GRMZM2G101875_T01.CDS or GRMZM2G118286_T01.CDS or GRMZM2G101875_T02.CDS or GRMZM2G059381_T03.CDS or GRMZM2G059381_T01.CDS or GRMZM2G176546_T01.CDS or GRMZM2G104847_T01.CDS or GRMZM2G152127_T01.CDS or GRMZM2G002614_T01.CDS or GRMZM2G079236_T02.CDS or GRMZM2G104847_T02.CDS or GRMZM5G840955_T01.CDS or GRMZM2G101875_T03.CDS or GRMZM2G079236_T01.CDS or GRMZM2G059381_T02.CDS or GRMZM5G861300_T01.CDS or GRMZM2G339336_T01.CDS

2. acyl-coenzyme A ligase d0, EC 6.2.1.3
   ATP + Palmitate + CoA <-> Palmitoyl-CoA + PPi + AMP + H+  (plastid_0)
   Genes: GRMZM2G118286_T01.CDS or GRMZM2G117064_T01.CDS

3. Palmitate CoA ligase AMP-forming r0, EC 6.2.1.3
   ATP + Palmitate + CoA <-> Palmitoyl-CoA + PPi + AMP + H+  (endoplasmic_Reticulum_0)
   Genes: GRMZM2G117064_T01.CDS or GRMZM2G079236_T02.CDS or GRMZM2G101875_T01.CDS or GRMZM2G118286_T01.CDS or GRMZM2G101875_T02.CDS or GRMZM5G840955_T01.CDS or GRMZM2G101875_T03.CDS or GRMZM2G079236_T01.CDS or GRMZM2G339336_T01.CDS

4. acyl-coenzyme A ligase x0, EC 6.2.1.3
   ATP + Palmitate + CoA -> Palmitoyl-CoA + PPi + AMP + H+  (peroxisome_0)
   Genes: GRMZM2G059381_T03.CDS or GRMZM2G176546_T01.CDS or GRMZM2G059381_T01.CDS or GRMZM2G059381_T02.CDS

5. Octanoyl-acyl-carrier protein malonyl-CoA C-acyltransferasedecarboxylating oxoacyl- and enoyl-reducing, EC 2.3.1.86
   (2E)-Octenoyl-[acp] + NADH + H+ -> Octanoyl-ACP + NAD  (cytosol_0)
   Genes: GRMZM2G070422_T01.CDS or GRMZM2G070422_T03.CDS or GRMZM2G070422_T02.CDS or GRMZM2G125052_T01.CDS or GRMZM2G079256_T01.CDS

6. Octanoyl-acyl-carrier protein malonyl-acyl-carrier-protein C-acyltransferase decarboxylating, EC 2.3.1.86
   Octanoyl-ACP + Malonyl-acyl-carrierprotein- -> ACP + 3-oxodecanoyl-acp + CO2  (cytosol_0)
   Genes: GRMZM2G124335_T02.CDS or GRMZM2G152105_T01.CDS or GRMZM2G072205_T02.CDS or GRMZM2G124335_T01.CDS or GRMZM2G124335_T04.CDS or GRMZM2G072205_T01.CDS or GRMZM2G124335_T05.CDS or GRMZM2G124335_T03.CDS or GRMZM2G152105_T02.CDS or GRMZM2G152105_T03.CDS

7. (3R)-3-Hydroxydecanoyl-[acyl-carrier-protein]:NADP+ oxidoreductase, EC 2.3.1.86
   NADPH + 3-oxodecanoyl-acp + H+ -> (R)-3-Hydroxydecanoyl-[acyl-carrier protein] + NADP  (cytosol_0)
   Genes: GRMZM2G043602_T02.CDS or GRMZM2G043602_T03.CDS or GRMZM2G043602_T01.CDS or GRMZM2G099696_T02.CDS or GRMZM2G351023_T01.CDS or GRMZM2G099696_T01.CDS

8. Acyl-acyl-carrier-protein malonyl-acyl-carrier-protein C-acyltransferase decarboxylating, EC 2.3.1.86
   Acetyl-ACP + Malonyl-acyl-carrierprotein- <-> ACP + Acetoacetyl-ACP + CO2  (cytosol_0)
   Genes: GRMZM2G124335_T02.CDS or GRMZM2G152105_T01.CDS or GRMZM2G072205_T02.CDS or GRMZM2G124335_T01.CDS or GRMZM2G124335_T04.CDS or GRMZM2G072205_T01.CDS or GRMZM2G124335_T05.CDS or GRMZM2G124335_T03.CDS or GRMZM2G152105_T02.CDS or GRMZM2G152105_T03.CDS

9. Malonyl-CoA acyl-carrier-protein S-malonyltransferase, EC 2.3.1.86
   ACP + Malonyl-CoA + H+ <-> CoA + Malonyl-acyl-carrierprotein-  (cytosol_0)
   Genes: GRMZM2G053639_T01.CDS or GRMZM2G029543_T01.CDS or GRMZM2G029543_T02.CDS

10. dodecanoyl-acyl-carrier-protein malonyl-acyl-carrier-protein C-acyltransferase decarboxylating, EC 2.3.1.86
   Dodecanoyl-ACP + Malonyl-acyl-carrierprotein- -> ACP + 3-oxotetradecanoyl-acp + CO2  (cytosol_0)
   Genes: GRMZM2G124335_T02.CDS or GRMZM2G152105_T01.CDS or GRMZM2G072205_T02.CDS or GRMZM2G124335_T01.CDS or GRMZM2G124335_T04.CDS or GRMZM2G072205_T01.CDS or GRMZM2G124335_T05.CDS or GRMZM2G124335_T03.CDS or GRMZM2G152105_T02.CDS or GRMZM2G152105_T03.CDS

11. 3R-3-Hydroxytetradecanoyl-acyl-carrier-protein NADP oxidoreductase, EC 2.3.1.86
   HMA + NADP <-> NADPH + H+ + 3-oxotetradecanoyl-acp  (cytosol_0)
   Genes: GRMZM2G043602_T02.CDS or GRMZM2G043602_T03.CDS or GRMZM2G043602_T01.CDS or GRMZM2G099696_T02.CDS or GRMZM2G351023_T01.CDS or GRMZM2G099696_T01.CDS

12. butyryl-acyl-carrier protein malonyl-acyl-carrier-protein C-acyltransferase decarboxylating, EC 2.3.1.86
   Butyryl-ACP + Malonyl-acyl-carrierprotein- -> ACP + 3-Oxohexanoyl-[acp] + CO2  (cytosol_0)
   Genes: GRMZM2G012863_T02.CDS or GRMZM2G135498_T01.CDS or GRMZM2G012863_T01.CDS

13. (3R)-3-Hydroxyhexanoyl-[acyl-carrier-protein]:NADP+ oxidoreductase, EC 2.3.1.86
   D-3-Hydroxyhexanoyl-[acp] + NADP <-> NADPH + H+ + 3-Oxohexanoyl-[acp]  (cytosol_0)
   Genes: GRMZM2G043602_T02.CDS or GRMZM2G043602_T03.CDS or GRMZM2G043602_T01.CDS or GRMZM2G099696_T02.CDS or GRMZM2G351023_T01.CDS or GRMZM2G099696_T01.CDS

14. Decanoyl-acyl-carrier protein malonyl-acyl-carrier-protein C-acyltransferase decarboxylating, EC 2.3.1.86
   Malonyl-acyl-carrierprotein- + Decanoyl-ACP -> 3-oxododecanoyl-acp + ACP + CO2  (cytosol_0)
   Genes: GRMZM2G124335_T02.CDS or GRMZM2G152105_T01.CDS or GRMZM2G072205_T02.CDS or GRMZM2G124335_T01.CDS or GRMZM2G124335_T04.CDS or GRMZM2G072205_T01.CDS or GRMZM2G124335_T05.CDS or GRMZM2G124335_T03.CDS or GRMZM2G152105_T02.CDS or GRMZM2G152105_T03.CDS

15. (3R)-3-Hydroxydodecanoyl-[acyl-carrier-protein]:NADP+ oxidoreductase, EC 2.3.1.86
   D-3-Hydroxydodecanoyl-[acp] + NADP <-> NADPH + 3-oxododecanoyl-acp + H+  (cytosol_0)
   Genes: GRMZM2G043602_T02.CDS or GRMZM2G043602_T03.CDS or GRMZM2G043602_T01.CDS or GRMZM2G099696_T02.CDS or GRMZM2G351023_T01.CDS or GRMZM2G099696_T01.CDS

16. hexanoyl-acyl-carrier protein malonyl-acyl-carrier-protein C-acyltransferase decarboxylating, EC 2.3.1.86
   Malonyl-acyl-carrierprotein- + Hexanoyl-ACP -> ACP + CO2 + 3-oxooctanoyl-acp  (cytosol_0)
   Genes: GRMZM2G124335_T02.CDS or GRMZM2G152105_T01.CDS or GRMZM2G072205_T02.CDS or GRMZM2G124335_T01.CDS or GRMZM2G124335_T04.CDS or GRMZM2G072205_T01.CDS or GRMZM2G124335_T05.CDS or GRMZM2G124335_T03.CDS or GRMZM2G152105_T02.CDS or GRMZM2G152105_T03.CDS

17. FabH, EC 2.3.1.180
   Acetyl-CoA + Malonyl-acyl-carrierprotein- -> CO2 + CoA + Acetoacetyl-ACP  (cytosol_0)
   Genes: GRMZM2G022563_T01.CDS

18. fatty-acyl-ACP hydrolase, EC 3.1.2.14
   H2O + Octanoyl-ACP -> ACP + octanoate + H+  (cytosol_0)
   Genes: unknown gene

19. trans oct-2-enoyl-acp reductase d0, EC 1.3.1.9
   (2E)-Octenoyl-[acp] + NADH + H+ -> Octanoyl-ACP + NAD  (plastid_0)
   Genes: GRMZM2G070422_T01.CDS or GRMZM2G070422_T03.CDS or GRMZM2G070422_T02.CDS or GRMZM2G125052_T01.CDS or GRMZM2G079256_T01.CDS

20. 3-oxoacyl-acyl-carrier-protein synthase III chloroplast / beta-ketoacyl-ACP synthase III / 3-ketoacyl-acyl carrier protein synthase III KAS III d0, EC 2.3.1.86
   Octanoyl-ACP + Malonyl-acyl-carrierprotein- -> ACP + 3-oxodecanoyl-acp + CO2  (plastid_0)
   Genes: GRMZM2G124335_T02.CDS or GRMZM2G152105_T01.CDS or GRMZM2G072205_T02.CDS or GRMZM2G124335_T01.CDS or GRMZM2G124335_T04.CDS or GRMZM2G072205_T01.CDS or GRMZM2G124335_T05.CDS or GRMZM2G124335_T03.CDS or GRMZM2G152105_T02.CDS or GRMZM2G152105_T03.CDS

21. 3-oxoacyl-acyl-carrier protein reductase chloroplast / 3-ketoacyl-acyl carrier protein reductase d0, EC 2.3.1.86
   NADPH + 3-oxodecanoyl-acp + H+ -> (R)-3-Hydroxydecanoyl-[acyl-carrier protein] + NADP  (plastid_0)
   Genes: GRMZM2G043602_T02.CDS or GRMZM2G043602_T03.CDS or GRMZM2G043602_T01.CDS or GRMZM2G099696_T02.CDS or GRMZM2G351023_T01.CDS or GRMZM2G099696_T01.CDS

22. 3-oxoacyl-acyl-carrier-protein synthase III chloroplast / beta-ketoacyl-ACP synthase III / 3-ketoacyl-acyl carrier protein synthase III KAS III d0, EC 2.3.1.86
   Acetyl-ACP + Malonyl-acyl-carrierprotein- <-> ACP + Acetoacetyl-ACP + CO2  (plastid_0)
   Genes: GRMZM2G124335_T02.CDS or GRMZM2G152105_T01.CDS or GRMZM2G072205_T02.CDS or GRMZM2G124335_T01.CDS or GRMZM2G124335_T04.CDS or GRMZM2G072205_T01.CDS or GRMZM2G124335_T05.CDS or GRMZM2G124335_T03.CDS or GRMZM2G152105_T02.CDS or GRMZM2G152105_T03.CDS

23. FabD, EC 2.3.1.39
   ACP + Malonyl-CoA + H+ <-> CoA + Malonyl-acyl-carrierprotein-  (plastid_0)
   Genes: GRMZM2G053639_T01.CDS or GRMZM2G029543_T01.CDS or GRMZM2G029543_T02.CDS

24. 3-oxoacyl-acyl-carrier-protein synthase III chloroplast / beta-ketoacyl-ACP synthase III / 3-ketoacyl-acyl carrier protein synthase III KAS III d0, EC 2.3.1.86
   Dodecanoyl-ACP + Malonyl-acyl-carrierprotein- -> ACP + 3-oxotetradecanoyl-acp + CO2  (plastid_0)
   Genes: GRMZM2G124335_T02.CDS or GRMZM2G152105_T01.CDS or GRMZM2G072205_T02.CDS or GRMZM2G124335_T01.CDS or GRMZM2G124335_T04.CDS or GRMZM2G072205_T01.CDS or GRMZM2G124335_T05.CDS or GRMZM2G124335_T03.CDS or GRMZM2G152105_T02.CDS or GRMZM2G152105_T03.CDS

25. 3-oxo-meristoyl-acyl-carrier protein reductase d0, EC 1.1.1.100
   HMA + NADP <-> NADPH + H+ + 3-oxotetradecanoyl-acp  (plastid_0)
   Genes: GRMZM2G043602_T02.CDS or GRMZM2G043602_T03.CDS or GRMZM2G043602_T01.CDS or GRMZM2G099696_T02.CDS or GRMZM2G351023_T01.CDS or GRMZM2G099696_T01.CDS

26. 3-oxoacyl-acyl-carrier-protein synthase III chloroplast / beta-ketoacyl-ACP synthase III / 3-ketoacyl-acyl carrier protein synthase III KAS III d0, EC 2.3.1.86
   Butyryl-ACP + Malonyl-acyl-carrierprotein- -> ACP + 3-Oxohexanoyl-[acp] + CO2  (plastid_0)
   Genes: GRMZM2G012863_T02.CDS or GRMZM2G135498_T01.CDS or GRMZM2G012863_T01.CDS

27. 3-hydroxyhexanoyl-acyl-carrier protein reductase d0, EC 1.1.1.100
   D-3-Hydroxyhexanoyl-[acp] + NADP <-> NADPH + H+ + 3-Oxohexanoyl-[acp]  (plastid_0)
   Genes: GRMZM2G043602_T02.CDS or GRMZM2G043602_T03.CDS or GRMZM2G043602_T01.CDS or GRMZM2G099696_T02.CDS or GRMZM2G351023_T01.CDS or GRMZM2G099696_T01.CDS

28. 3-oxoacyl-acyl-carrier-protein synthase III chloroplast / beta-ketoacyl-ACP synthase III / 3-ketoacyl-acyl carrier protein synthase III KAS III d0, EC 2.3.1.86
   Malonyl-acyl-carrierprotein- + Decanoyl-ACP -> 3-oxododecanoyl-acp + ACP + CO2  (plastid_0)
   Genes: GRMZM2G124335_T02.CDS or GRMZM2G152105_T01.CDS or GRMZM2G072205_T02.CDS or GRMZM2G124335_T01.CDS or GRMZM2G124335_T04.CDS or GRMZM2G072205_T01.CDS or GRMZM2G124335_T05.CDS or GRMZM2G124335_T03.CDS or GRMZM2G152105_T02.CDS or GRMZM2G152105_T03.CDS

29. 3-oxo-dodecanoyl-acyl-carrier protein reductase d0, EC 1.1.1.100
   D-3-Hydroxydodecanoyl-[acp] + NADP <-> NADPH + 3-oxododecanoyl-acp + H+  (plastid_0)
   Genes: GRMZM2G043602_T02.CDS or GRMZM2G043602_T03.CDS or GRMZM2G043602_T01.CDS or GRMZM2G099696_T02.CDS or GRMZM2G351023_T01.CDS or GRMZM2G099696_T01.CDS

30. 3-oxoacyl-acyl-carrier-protein synthase III chloroplast / beta-ketoacyl-ACP synthase III / 3-ketoacyl-acyl carrier protein synthase III KAS III d0, EC 2.3.1.86
   Malonyl-acyl-carrierprotein- + Hexanoyl-ACP -> ACP + CO2 + 3-oxooctanoyl-acp  (plastid_0)
   Genes: GRMZM2G124335_T02.CDS or GRMZM2G152105_T01.CDS or GRMZM2G072205_T02.CDS or GRMZM2G124335_T01.CDS or GRMZM2G124335_T04.CDS or GRMZM2G072205_T01.CDS or GRMZM2G124335_T05.CDS or GRMZM2G124335_T03.CDS or GRMZM2G152105_T02.CDS or GRMZM2G152105_T03.CDS

31. FabH_d0, EC 2.3.1.180
   Acetyl-CoA + Malonyl-acyl-carrierprotein- -> CO2 + CoA + Acetoacetyl-ACP  (plastid_0)
   Genes: GRMZM2G022563_T01.CDS

32. fatty-acyl-ACP hydrolase n-C8 0 d0, EC 3.1.2.-, 3.1.2.14
   H2O + Octanoyl-ACP -> H+ + ACP + octanoate  (plastid_0)
   Genes: unknown gene

33. (3R)-3-Hydroxybutanoyl-[acyl-carrier-protein] hydro-lyase, EC 2.3.1.86
   D-3-Hydroxyhexanoyl-[acp] <-> (2E)-Hexenoyl-[acp] + H2O  (cytosol_0)
   Genes: GRMZM2G055667_T01.CDS or GRMZM2G024482_T01.CDS or GRMZM2G024482_T03.CDS or GRMZM2G024482_T02.CDS

34. Hexanoyl-acyl-carrier protein malonyl-CoA C-acyltransferasedecarboxylating oxoacyl- and enoyl-reducing, EC 2.3.1.86
   NADH + H+ + (2E)-Hexenoyl-[acp] -> NAD + Hexanoyl-ACP  (cytosol_0)
   Genes: GRMZM2G070422_T01.CDS or GRMZM2G070422_T03.CDS or GRMZM2G070422_T02.CDS or GRMZM2G125052_T01.CDS or GRMZM2G079256_T01.CDS

35. fatty-acid synthase d0, EC 2.3.1.86
   D-3-Hydroxyhexanoyl-[acp] <-> (2E)-Hexenoyl-[acp] + H2O  (plastid_0)
   Genes: GRMZM2G055667_T01.CDS or GRMZM2G024482_T01.CDS or GRMZM2G024482_T03.CDS or GRMZM2G024482_T02.CDS

36. trans hex-2-enoyl-acp-reductase d0, EC 1.3.1.9
   NADH + H+ + (2E)-Hexenoyl-[acp] -> NAD + Hexanoyl-ACP  (plastid_0)
   Genes: GRMZM2G070422_T01.CDS or GRMZM2G070422_T03.CDS or GRMZM2G070422_T02.CDS or GRMZM2G125052_T01.CDS or GRMZM2G079256_T01.CDS

37. (3R)-3-Hydroxybutanoyl-[acyl-carrier-protein] hydro-lyase, EC 2.3.1.86
   D-3-Hydroxydodecanoyl-[acp] <-> H2O + (2E)-Dodecenoyl-[acp]  (cytosol_0)
   Genes: GRMZM2G055667_T01.CDS or GRMZM2G024482_T01.CDS or GRMZM2G024482_T03.CDS or GRMZM2G024482_T02.CDS

38. Dodecanoyl-acyl-carrier protein malonyl-CoA C-acyltransferasedecarboxylating oxoacyl- and enoyl-reducing, EC 2.3.1.86
   NADH + H+ + (2E)-Dodecenoyl-[acp] -> Dodecanoyl-ACP + NAD  (cytosol_0)
   Genes: GRMZM2G070422_T01.CDS or GRMZM2G070422_T03.CDS or GRMZM2G070422_T02.CDS or GRMZM2G125052_T01.CDS or GRMZM2G079256_T01.CDS

39. fatty-acid synthase d0, EC 2.3.1.85
   D-3-Hydroxydodecanoyl-[acp] <-> H2O + (2E)-Dodecenoyl-[acp]  (plastid_0)
   Genes: GRMZM2G055667_T01.CDS or GRMZM2G024482_T01.CDS or GRMZM2G024482_T03.CDS or GRMZM2G024482_T02.CDS

40. trans dodec-2-enoyl-acp reductase d0, EC 1.3.1.9
   NADH + H+ + (2E)-Dodecenoyl-[acp] -> Dodecanoyl-ACP + NAD  (plastid_0)
   Genes: GRMZM2G070422_T01.CDS or GRMZM2G070422_T03.CDS or GRMZM2G070422_T02.CDS or GRMZM2G125052_T01.CDS or GRMZM2G079256_T01.CDS

41. (3R)-3-Hydroxypalmitoyl-[acyl-carrier-protein] hydro-lyase, EC 2.3.1.86
   HMA <-> H2O + (2E)-Tetradecenoyl-[acp]  (cytosol_0)
   Genes: GRMZM2G055667_T01.CDS or GRMZM2G024482_T01.CDS or GRMZM2G024482_T03.CDS or GRMZM2G024482_T02.CDS

42. fatty-acid synthase d0, EC 2.3.1.85
   HMA <-> H2O + (2E)-Tetradecenoyl-[acp]  (plastid_0)
   Genes: GRMZM2G055667_T01.CDS or GRMZM2G024482_T01.CDS or GRMZM2G024482_T03.CDS or GRMZM2G024482_T02.CDS

43. 3-oxo-hexanoyl-[acyl-carrier protein] synthase, EC 2.3.1.41
   Butyryl-ACP + Malonyl-acyl-carrierprotein- -> ACP + 3-Oxohexanoyl-[acp] + CO2  (mitochondria_0)
   Genes: GRMZM2G012863_T02.CDS or GRMZM2G135498_T01.CDS or GRMZM2G012863_T01.CDS

44. 3-hydroxyhexanoyl-acyl-carrier protein reductase m0, EC 1.1.1.100
   D-3-Hydroxyhexanoyl-[acp] + NADP <-> NADPH + 3-Oxohexanoyl-[acp] + H+  (mitochondria_0)
   Genes: GRMZM2G043602_T02.CDS or GRMZM2G043602_T03.CDS or GRMZM2G043602_T01.CDS or GRMZM2G099696_T02.CDS or GRMZM2G351023_T01.CDS or GRMZM2G099696_T01.CDS

45. rxn07579, EC 1.3.1.-
   H+ + NADH + (2E)-Octadecenoyl-[acp] -> Stearoyl-[acyl-carrier protein] + NAD  (cytosol_0)
   Genes: GRMZM2G070422_T01.CDS or GRMZM2G070422_T03.CDS or GRMZM2G070422_T02.CDS or GRMZM2G125052_T01.CDS or GRMZM2G079256_T01.CDS

46. fatty-acyl-ACP hydrolase, EC 3.1.2.14
   Stearoyl-[acyl-carrier protein] + H2O -> ACP + ocdca + H+  (cytosol_0)
   Genes: GRMZM2G079308_T02.CDS or GRMZM2G079308_T01.CDS or GRMZM2G007489_T01.CDS or GRMZM5G829544_T01.CDS or GRMZM2G406603_T02.CDS or GRMZM2G406603_T01.CDS

47. trans-octadec-2-enoyl-acyl-carrier-protein reductase d0, EC 1.3.1.9
   H+ + NADH + (2E)-Octadecenoyl-[acp] -> Stearoyl-[acyl-carrier protein] + NAD  (plastid_0)
   Genes: GRMZM2G070422_T01.CDS or GRMZM2G070422_T03.CDS or GRMZM2G070422_T02.CDS or GRMZM2G125052_T01.CDS or GRMZM2G079256_T01.CDS

48. RXN-9548, EC 3.1.2.14
   Stearoyl-[acyl-carrier protein] + H2O -> ACP + ocdca + H+  (plastid_0)
   Genes: GRMZM2G079308_T02.CDS or GRMZM2G079308_T01.CDS or GRMZM2G007489_T01.CDS or GRMZM5G829544_T01.CDS or GRMZM2G406603_T02.CDS or GRMZM2G406603_T01.CDS

49. 3-hydroxyhexanoyl-acyl-carrier protein reductase n0, EC 1.1.1.100
   D-3-Hydroxyhexanoyl-[acp] + NADP <-> NADPH + 3-Oxohexanoyl-[acp] + H+  (nucleus_0)
   Genes: GRMZM2G043602_T02.CDS or GRMZM2G043602_T03.CDS or GRMZM2G043602_T01.CDS or GRMZM2G099696_T02.CDS or GRMZM2G351023_T01.CDS or GRMZM2G099696_T01.CDS

50. 3-oxo-dodecanoyl-acyl-carrier protein reductase m0, EC 1.1.1.100
   D-3-Hydroxydodecanoyl-[acp] + NADP <-> NADPH + H+ + 3-oxododecanoyl-acp  (mitochondria_0)
   Genes: GRMZM2G043602_T02.CDS or GRMZM2G043602_T03.CDS or GRMZM2G043602_T01.CDS or GRMZM2G099696_T02.CDS or GRMZM2G351023_T01.CDS or GRMZM2G099696_T01.CDS

51. 3-oxo-dodecanoyl-acyl-carrier protein reductase n0, EC 1.1.1.100
   D-3-Hydroxydodecanoyl-[acp] + NADP <-> NADPH + H+ + 3-oxododecanoyl-acp  (nucleus_0)
   Genes: GRMZM2G043602_T02.CDS or GRMZM2G043602_T03.CDS or GRMZM2G043602_T01.CDS or GRMZM2G099696_T02.CDS or GRMZM2G351023_T01.CDS or GRMZM2G099696_T01.CDS

52. 3-oxo-meristoyl-acyl-carrier protein reductase m0, EC 1.1.1.100
   NADP + HMA <-> NADPH + H+ + 3-oxotetradecanoyl-acp  (mitochondria_0)
   Genes: GRMZM2G043602_T02.CDS or GRMZM2G043602_T03.CDS or GRMZM2G043602_T01.CDS or GRMZM2G099696_T02.CDS or GRMZM2G351023_T01.CDS or GRMZM2G099696_T01.CDS

53. 3-oxo-meristoyl-acyl-carrier protein reductase n0, EC 1.1.1.100
   NADP + HMA <-> NADPH + H+ + 3-oxotetradecanoyl-acp  (nucleus_0)
   Genes: GRMZM2G043602_T02.CDS or GRMZM2G043602_T03.CDS or GRMZM2G043602_T01.CDS or GRMZM2G099696_T02.CDS or GRMZM2G351023_T01.CDS or GRMZM2G099696_T01.CDS

54. acetyl-CoA:[acyl-carrier-protein] S-acetyltransferase, EC 2.3.1.86
   Acetyl-ACP + CoA -> Acetyl-CoA + ACP  (cytosol_0)
   Genes: unknown gene

55. Acetyl-CoA:carbon-dioxide ligase (ADP-forming), EC 6.4.1.2
   Acetyl-CoA + ATP + H2CO3 <-> ADP + Phosphate + Malonyl-CoA + H+  (cytosol_0)
   Genes: GRMZM2G377341_T02.CDS or GRMZM5G858094_T02.CDS or GRMZM2G377341_T01.CDS or GRMZM5G858094_T01.CDS or AC197672.3_FGT002.CDS

56. 3-oxoacyl-acyl-carrier-protein synthase III chloroplast / beta-ketoacyl-ACP synthase III / 3-ketoacyl-acyl carrier protein synthase III KAS III d0, EC 2.3.1.86
   Acetyl-ACP + CoA -> Acetyl-CoA + ACP  (plastid_0)
   Genes: unknown gene

57. acetyl coenzyme A carboxylase d0, EC 6.4.1.2
   Acetyl-CoA + ATP + H2CO3 <-> ADP + Phosphate + Malonyl-CoA + H+  (plastid_0)
   Genes: GRMZM2G377341_T02.CDS or GRMZM5G858094_T02.CDS or GRMZM2G377341_T01.CDS or GRMZM5G858094_T01.CDS or AC197672.3_FGT002.CDS

Genes: GRMZM2G377341_T02.CDS, GRMZM5G858094_T02.CDS, GRMZM2G377341_T01.CDS, GRMZM5G858094_T01.CDS, AC197672.3_FGT002.CDS, GRMZM2G117064_T01.CDS, GRMZM2G101875_T01.CDS, GRMZM2G118286_T01.CDS, GRMZM2G101875_T02.CDS, GRMZM2G059381_T03.CDS, GRMZM2G059381_T01.CDS, GRMZM2G176546_T01.CDS, GRMZM2G104847_T01.CDS, GRMZM2G152127_T01.CDS, GRMZM2G002614_T01.CDS, GRMZM2G079236_T02.CDS, GRMZM2G104847_T02.CDS, GRMZM5G840955_T01.CDS, GRMZM2G101875_T03.CDS, GRMZM2G079236_T01.CDS, GRMZM2G059381_T02.CDS, GRMZM5G861300_T01.CDS, GRMZM2G339336_T01.CDS, GRMZM2G070422_T01.CDS, GRMZM2G070422_T03.CDS, GRMZM2G070422_T02.CDS, GRMZM2G125052_T01.CDS, GRMZM2G079256_T01.CDS, GRMZM2G055667_T01.CDS, GRMZM2G024482_T01.CDS, GRMZM2G024482_T03.CDS, GRMZM2G024482_T02.CDS, GRMZM2G043602_T02.CDS, GRMZM2G043602_T03.CDS, GRMZM2G043602_T01.CDS, GRMZM2G099696_T02.CDS, GRMZM2G351023_T01.CDS, GRMZM2G099696_T01.CDS, GRMZM2G124335_T02.CDS, GRMZM2G152105_T01.CDS, GRMZM2G072205_T02.CDS, GRMZM2G124335_T01.CDS, GRMZM2G124335_T04.CDS, GRMZM2G072205_T01.CDS, GRMZM2G124335_T05.CDS, GRMZM2G124335_T03.CDS, GRMZM2G152105_T02.CDS, GRMZM2G152105_T03.CDS, GRMZM2G012863_T02.CDS, GRMZM2G135498_T01.CDS, GRMZM2G012863_T01.CDS, GRMZM2G053639_T01.CDS, GRMZM2G029543_T01.CDS, GRMZM2G029543_T02.CDS, GRMZM2G022563_T01.CDS, GRMZM2G079308_T02.CDS, GRMZM2G079308_T01.CDS, GRMZM2G007489_T01.CDS, GRMZM5G829544_T01.CDS, GRMZM2G406603_T02.CDS, GRMZM2G406603_T01.CDS